# Degradation of aromatic compounds - Croceicoccus marinus
KEGG pathway cman01220
Organism: Croceicoccus marinus (Prokaryotes > Bacteria > Alphaproteobacteria > Croceicoccus)
The steps and any description are KEGG's general ones. This genome's genes are matched to them by orthology.
Class: Pathway map

Microorganisms are known to be capable of degrading diverse chemical substances including man-made chemicals in the environment that are mostly aromatic compounds. This diagram illustrates combination patterns of reaction modules for biodegradation of aromatic compounds, consisting of three main types of ring dihydroxylation modules, followed by meta- or ortho-cleavage modules, together with an optional preprocessing module for converting methyl group to carboxyl group on the aromatic ring.

Reactions:
  2-Hydroxy-2,4-pentadienoate => 4-Hydroxy-2-oxopentanoate. 2-Hydroxy-2,4-pentadienoate + H2O <=> 4-Hydroxy-2-oxopentanoate (R02601, EC 4.2.1.80). Catalysed by 2-keto-4-pentenoate hydratase: A9D14_00955, A9D14_15720.
  4-Hydroxy-2-oxopentanoate => Pyruvate + Acetaldehyde. Acetaldehyde + Pyruvate <=> 4-Hydroxy-2-oxopentanoate (R00750, EC 4.1.3.39). Catalysed by 4-hydroxy 2-oxovalerate aldolase: A9D14_00965.
  Acetaldehyde => Acetyl-CoA. Acetaldehyde + CoA + NAD+ <=> Acetyl-CoA + NADH + H+ (R00228, EC 1.2.1.10). Catalysed by acetaldehyde dehydrogenase: A9D14_00960.
  trans-Cinnamate => cis-3-(3-Carboxyethenyl)-3,5-cyclohexadiene-1,2-diol. trans-Cinnamate + Oxygen + NADH + H+ <=> cis-3-(3-Carboxyethenyl)-3,5-cyclohexadiene-1,2-diol + NAD+ (R06783, EC 1.14.12.19). Catalysed by 3-phenylpropionate/trans-cinnamate dioxygenase ferredoxin reductase component: A9D14_12795, A9D14_14980.
  2-Hydroxy-5-carboxymethylmuconate semialdehyde => 5-Carboxymethyl-2-hydroxymuconate. 2-Hydroxy-5-carboxymethylmuconate semialdehyde + NAD+ + H2O <=> 5-Carboxymethyl-2-hydroxymuconate + NADH + H+ (R04418, EC 1.1.1.312). Catalysed by 2-hydroxy-4-carboxymuconate semialdehyde hemiacetal dehydrogenase: A9D14_17250.
  Phthalate => cis-4,5-Dihydroxycyclohexa-1(6),2-diene-1,2-dicarboxylate. Phthalate + Oxygen + NADH + H+ <=> cis-4,5-Dihydroxycyclohexa-1(6),2-diene-1,2-dicarboxylate + NAD+ (R03630, EC 1.14.12.7). Catalysed by phthalate 4,5-dioxygenase: A9D14_14470.
  2-Carboxy-2,5-dihydro-5-oxofuran-2-acetate => 2-Oxo-2,3-dihydrofuran-5-acetate. 2-Carboxy-2,5-dihydro-5-oxofuran-2-acetate <=> 2-Oxo-2,3-dihydrofuran-5-acetate + CO2 (R03470, EC 4.1.1.44). Catalysed by 4-carboxymuconolactone decarboxylase: A9D14_14920.
  4-Hydroxybenzoate => 3,4-Dihydroxybenzoate. 4-Hydroxybenzoate + Oxygen + NADPH + H+ <=> 3,4-Dihydroxybenzoate + NADP+ + H2O (R01298, EC 1.14.13.2). Catalysed by p-hydroxybenzoate 3-monooxygenase: A9D14_17160.
  2-Hydroxy-5-carboxymethylmuconate semialdehyde => 5-Carboxymethyl-2-hydroxymuconate. 2-Hydroxy-5-carboxymethylmuconate semialdehyde + NADP+ + H2O <=> 5-Carboxymethyl-2-hydroxymuconate + NADPH + H+ (R04419, EC 1.1.1.312). Catalysed by 2-hydroxy-4-carboxymuconate semialdehyde hemiacetal dehydrogenase: A9D14_17250.
  epsilon-Caprolactone => 6-Hydroxyhexanoic acid. epsilon-Caprolactone + H2O <=> 6-Hydroxyhexanoic acid (R03751, EC 3.1.1.17). Catalysed by gluconolactonase: A9D14_07935.
  Ethylbenzene => cis-1,2-Dihydro-3-ethylcatechol. Ethylbenzene + Oxygen + NADH + H+ <=> cis-1,2-Dihydro-3-ethylcatechol + NAD+ (R05440, EC 1.14.12.-). Catalysed by ethylbenzene dioxygenase subunit alpha: A9D14_00930; ethylbenzene dioxygenase subunit beta: A9D14_00935.
  Phenylpropanoate => cis-3-(Carboxy-ethyl)-3,5-cyclo-hexadiene-1,2-diol. Phenylpropanoate + Oxygen + NADH + H+ <=> cis-3-(Carboxy-ethyl)-3,5-cyclo-hexadiene-1,2-diol + NAD+ (R06782, EC 1.14.12.19). Catalysed by 3-phenylpropionate/trans-cinnamate dioxygenase ferredoxin reductase component: A9D14_12795, A9D14_14980.
  1-Hydroxymethylnaphthalene => 1-Naphthaldehyde. 1-Hydroxymethylnaphthalene + NAD+ <=> 1-Naphthaldehyde + NADH + H+ (R06917, EC 1.1.1.1). Catalysed by S-(hydroxymethyl)glutathione dehydrogenase / alcohol dehydrogenase: A9D14_04645, A9D14_14430, A9D14_16190; alcohol dehydrogenase, propanol-preferring: A9D14_18690.
  (2-Naphthyl)methanol => 2-Naphthaldehyde. (2-Naphthyl)methanol + NAD+ <=> 2-Naphthaldehyde + NADH + H+ (R06927, EC 1.1.1.1). Catalysed by S-(hydroxymethyl)glutathione dehydrogenase / alcohol dehydrogenase: A9D14_04645, A9D14_14430, A9D14_16190; alcohol dehydrogenase, propanol-preferring: A9D14_18690.
